AGORA2 Pseudomonas fluorescens SS101: Reactions with no subsystem
Organism: Pseudomonas fluorescens SS101
2 reactions and 1 gene.

1. Delta 1-pyrroline-2-carboxylate reductase, reversible
   Nicotinamide adenine dinucleotide + L-proline ⇌ 1-pyrroline-2-carboxylate + 2 proton + Nicotinamide adenine dinucleotide - reduced  (cytoplasm)
   Genes: 1038924.3.2326.peg

2. bio1
   0.0079397 10-Formyltetrahydrofolate + 0.0079397 2-Demethylmenaquinone 8 + 0.0079397 5-Methyltetrahydrofolate + 0.0079397 acyl carrier protein + 0.0018061 Peptidoglycan polymer (n subunits) + 0.0079397 Adenosylcobalamin + 0.26756 L-alanine + 0.0079397 S-Adenosyl-L-methionine + 0.1934 L-arginine + 0.14833 L-asparagine + 0.14833 L-aspartate + 41.2914 ATP + 0.0079397 calcium(2+) + 0.0079397 Chloride + 0.0085871 cardiolipin (tetraoctadecanoyl, n-C18:0) + 0.0085871 cardiolipin (14-methyl-hexadecanoyl, anteiso-C17) + 0.0085871 cardiolipin (15-methyl-hexadecanoyl, iso-C17) + 0.0079397 Coenzyme A + 0.0079397 Co2+ + 0.025039 core oligosaccharide lipid A + 0.026124 CTP + 0.0079397 Cu2+ + 0.056954 L-cysteine + 0.010748 dATP + 0.016122 dCTP + 0.016122 dGTP + DNA replication + 0.02504 dTDP-L-rhamnose + 0.010748 dTTP + 0.0079397 Flavin adenine dinucleotide oxidized + 0.0079397 Fe2+ + 0.0079397 Fe3+ + 0.261 L-glutamine + 0.261 L-glutamate + 0.40933 Glycine + 0.0079397 Reduced glutathione + 0.042403 GTP + 41.257 proton + 0.081948 L-histidine + 0.27043 L-isoleucine + 0.0079397 potassium + 0.02504 KDO(2)-lipid IV(A) with laurate + 0.34746 L-leucine + 0.3237 L-lysine + 0.1135 L-methionine + 0.0079397 magnesium + 0.0079397 Mn2+ + 0.0079397 Menaquinone 8 + 0.0079397 Nicotinamide adenine dinucleotide + 0.0079397 Nicotinamide adenine dinucleotide phosphate + 0.0085871 phosphatidylethanolamine (dioctadecanoyl, n-C18:0) + 0.0085871 Phosphatidylethanolamine (14-methyl-hexadecanoyl, anteiso-C17) + 0.0085871 Phosphatidylethanolamine (15-methyl-hexadecanoyl, iso-C17) + 0.0085871 Phosphatidylglycerol (dioctadecanoyl, n-C18:0) + 0.0085871 Phosphatidylglycerol (14-methyl-hexadecanoyl, anteiso-C17) + 0.0085871 Phosphatidylglycerol (15-methyl-hexadecanoyl, iso-C17) + 0.17619 L-phenylalanine + 0.0079397 Protoheme + 0.16103 L-proline + Protein biosynthesis + 0.0079397 Putrescine + 0.0079397 Pyridoxal 5-phosphate + 0.0079397 Ubiquinone-8 + 0.0079397 Riboflavin + RNA transcription + 0.21675 L-serine + 0.0079397 Siroheme + 0.0079397 sulfate + 0.0079397 Spermidine + 0.0079397 5,6,7,8-Tetrahydrofolate + 0.0079397 Thiamine diphosphate + 0.18684 L-threonine + 0.054496 L-tryptophan + 0.11104 L-tyrosine + 0.0018061 Undecaprenyl diphosphate + 0.028225 UTP + 0.30772 L-valine + 0.0079397 Zinc → 0.0072242 Peptidoglycan polymer (n-1 subunits) + 41.257 ADP + 0.0079397 apoprotein + Produced biomass + 0.0079397 Cobinamide + 0.0079397 5,6-Dimethylbenzimidazole + 45.354 Water + 41.2491 hydrogenphosphate + 0.18489 Diphosphate  (cytoplasm)